Fatty acid degradation in Saccharomyces cerevisiae S288C
Subsystem of The Consensus Genome-Scale Metabolic Model of Yeast (hongzhonglu/digital_cell_course), a genome-scale metabolic model of Saccharomyces cerevisiae S288C. It holds 19 reactions and 2 genes.

1. acetyl-CoA C-acetyltransferase, EC 2.3.1.9
   2 acetyl-CoA ⇌ acetoacetyl-CoA + coenzyme A  (mitochondrion)
   Genes: ERG10
   KEGG R00238; MetaNetX MNXR95194

2. acyl-CoA oxidase (decanoyl-CoA), EC 1.3.3.6
   decanoyl-CoA + oxygen → hydrogen peroxide + trans-dec-2-enoyl-CoA  (peroxisome)
   Genes: POX1
   MetaNetX MNXR127526

3. acyl-CoA oxidase (dodecanoyl-CoA), EC 1.3.3.6
   lauroyl-CoA + oxygen → hydrogen peroxide + trans-dodec-2-enoyl-CoA  (peroxisome)
   Genes: POX1
   MetaNetX MNXR95365

4. acyl-CoA oxidase (hexacosanoyl-CoA), EC 1.3.3.6
   hexacosanoyl-CoA + oxygen → hydrogen peroxide + trans-hexacos-2-enoyl-CoA  (peroxisome)
   Genes: POX1
   MetaNetX MNXR124346

5. acyl-CoA oxidase (hexadecanoyl-CoA), EC 1.3.3.6
   oxygen + palmitoyl-CoA → hexadec-2-enoyl-CoA + hydrogen peroxide  (peroxisome)
   Genes: POX1
   MetaNetX MNXR95367

6. acyl-CoA oxidase (octadecanoyl-CoA), EC 1.3.3.6
   oxygen + stearoyl-CoA → hydrogen peroxide + trans-octadec-2-enoyl-CoA  (peroxisome)
   Genes: POX1
   MetaNetX MNXR95368

7. acyl-CoA oxidase (tetradecanoyl-CoA), EC 1.3.3.6
   myristoyl-CoA + oxygen → hydrogen peroxide + trans-tetradec-2-enoyl-CoA  (peroxisome)
   Genes: POX1
   MetaNetX MNXR95366

8. acyl-CoA oxidase (butanoyl-CoA), EC 1.3.3.6
   oxygen + butanoyl-CoA → hydrogen peroxide + but-2-enoyl-CoA  (peroxisome)
   Genes: POX1
   Evidence: PMID 12697341
   MetaNetX MNXR127857
   Note: MetaNetX ID curated (PR #220)

9. acyl-CoA oxidase (hexanoyl-CoA), EC 1.3.3.6
   oxygen + hexanoyl-CoA → hydrogen peroxide + trans-hex-2-enoyl-CoA  (peroxisome)
   Genes: POX1
   Evidence: PMID 12697341
   MetaNetX MNXR127546
   Note: MetaNetX ID curated (PR #220)

10. acyl-CoA oxidase (octanoyl-CoA), EC 1.3.3.6
   octanoyl-CoA + oxygen → hydrogen peroxide + trans-oct-2-enoyl-CoA  (peroxisome)
   Genes: POX1
   Evidence: PMID 12697341

11. acyl-CoA oxidase (icosanoyl-CoA), EC 1.3.3.6
   oxygen + icosanoyl-CoA → hydrogen peroxide + trans-icos-2-enoyl-CoA  (peroxisome)
   Genes: POX1
   Evidence: PMID 12697341

12. acyl-CoA oxidase (docosanoyl-CoA), EC 1.3.3.6
   oxygen + docosanoyl-CoA → hydrogen peroxide + trans-docos-2-enoyl-CoA  (peroxisome)
   Genes: POX1
   Evidence: PMID 12697341

13. acyl-CoA oxidase (tetracosanoyl-CoA), EC 1.3.3.6
   oxygen + tetracosanoyl-CoA → hydrogen peroxide + trans-tetracos-2-enoyl-CoA  (peroxisome)
   Genes: POX1
   Evidence: PMID 12697341
   MetaNetX MNXR127548
   Note: MetaNetX ID curated (PR #220)

14. acyl-CoA oxidase (palmitoleoyl-CoA), EC 1.3.3.6
   4 H+ + oxygen + palmitoleoyl-CoA(4-) → hydrogen peroxide + trans-2,cis-9-hexadecadienoyl-CoA  (peroxisome)
   Genes: POX1
   Evidence: PMID 12697341
   Note: model.S(608,936) curated (PR #222)

15. acyl-CoA oxidase (cis-tetradec-7-enoyl-CoA), EC 1.3.3.6
   oxygen + cis-tetradec-7-enoyl-CoA → hydrogen peroxide + trans-2,cis-7-tetradecadienoyl-CoA  (peroxisome)
   Genes: POX1
   Evidence: PMID 12697341

16. acyl-CoA oxidase (cis-dodec-5-enoyl-CoA), EC 1.3.3.6
   oxygen + cis-dodec-5-enoyl-CoA → hydrogen peroxide + trans-2,cis-5-dodecadienoyl-CoA  (peroxisome)
   Genes: POX1
   Evidence: PMID 12697341

17. acyl-CoA oxidase (oleoyl-CoA), EC 1.3.3.6
   oleoyl-CoA + oxygen → hydrogen peroxide + trans-2,cis-9-octadecadienoyl-CoA  (peroxisome)
   Genes: POX1
   Evidence: PMID 12697341

18. acyl-CoA oxidase (cis-hexadec-7-enoyl-CoA), EC 1.3.3.6
   oxygen + cis-hexadec-7-enoyl-CoA → hydrogen peroxide + trans-2,cis-7-hexadecadienoyl-CoA  (peroxisome)
   Genes: POX1
   Evidence: PMID 12697341

19. acyl-CoA oxidase (cis-tetradec-5-enoyl-CoA), EC 1.3.3.6
   oxygen + cis-tetradec-5-enoyl-CoA → hydrogen peroxide + trans-2,cis-5-tetradecadienoyl-CoA  (peroxisome)
   Genes: POX1
   Evidence: PMID 12697341